Organism: Mus musculus
Category: Metabolic

Description:
A triglyceride (TG, triacylglycerol, TAG, or triacylglyceride) is an ester derived from glycerol and three fatty acids. Triglycerides are the main constituents of body fat in humans and other animals, as well as vegetable fat. They are also present in the blood to enable the bidirectional transference of adipose fat and blood glucose from the liver, and are a major component of human skin oils (Wikipedia). De novo biosynthesis of triglycerides is also known as the phosphatidic acid pathway, and it is mainly associated with the liver and adipose tissue. All membrane-localized enzymes are coloured dark green in the image. First, dihydroxyacetone phosphate (or glycerone phosphate) from glycolysis is used by the cytosolic enzyme glycerol-3-phosphate dehydrogenase [NAD(+)] to synthesize sn-glycerol 3-phosphate. Second, the mitochondrial outer membrane enzyme glycerol-3-phosphate acyltransferase esterifies an acyl-group to the sn-1 position of sn-glycerol 3-phosphate to form 1-acyl-sn-glycerol 3-phosphate (lysophosphatidic acid or LPA). The next three steps are localized to the endoplasmic reticulum membrane. The enzyme 1-acyl-sn-glycerol-3-phosphate acyltransferase converts LPA into phosphatidic acid (1,2-diacyl-sn-glycerol 3-phosphate) by esterifying an acyl-group to the sn-2 position of the glycerol backbone. Next, magnesium-dependent phosphatidate phosphatase catalyzes the conversion of phosphatidic acid into diacylglycerol. Last, the enzyme diacylglycerol O-acyltransferase synthesizes triacylglycerol from diacylglycerol and a fatty acyl-CoA.

Steps:
1. NADH + Dihydroxyacetone phosphate + Hydrogen Ion => NAD + Glycerol 3-phosphate; catalysed by Glycerol-3-phosphate dehydrogenase [NAD(+)], cytoplasmic (Gpd1)
2. Octanoyl-CoA + Glycerol 3-phosphate => Coenzyme A + LPA(8:0/0:0); catalysed by Glycerol-3-phosphate acyltransferase 1, mitochondrial (Gpam)
3. Transport: LPA(8:0/0:0) [Mitochondrial Outer Membrane] => LPA(8:0/0:0) [Endoplasmic Reticulum Membrane]
4. LPA(8:0/0:0) + Tridecanoyl-CoA => Coenzyme A + PA(8:0/13:0); catalysed by 1-acyl-sn-glycerol-3-phosphate acyltransferase beta (Agpat2)
5. Water + PA(8:0/13:0) => DG(8:0/13:0/0:0) + Phosphate; catalysed by Phosphatidate phosphatase LPIN1 (Lpin1)
6. Anteisotridecanoyl-CoA + DG(8:0/13:0/0:0) => Coenzyme A + TG(8:0/13:0/a-13:0); catalysed by Diacylglycerol O-acyltransferase 1 (Dgat1)

Linked pathways:
Glycolysis via Dihydroxyacetone phosphate

Proteins:
Diacylglycerol O-acyltransferase 1 (Dgat1, Q9Z2A7); Glycerol-3-phosphate acyltransferase 1, mitochondrial (Gpam, Q61586); Phosphatidate phosphatase LPIN1 (Lpin1, Q91ZP3); 1-acyl-sn-glycerol-3-phosphate acyltransferase beta (Agpat2, Q8K3K7); Glycerol-3-phosphate dehydrogenase [NAD(+)], cytoplasmic (Gpd1, P13707)

Metabolites:
Anteisotridecanoyl-CoA; Coenzyme A; DG(8:0/13:0/0:0); Dihydroxyacetone phosphate; Glycerol 3-phosphate; Hydrogen Ion; LPA(8:0/0:0); NAD; NADH; Octanoyl-CoA; PA(8:0/13:0); Phosphate; TG(8:0/13:0/a-13:0); Tridecanoyl-CoA; Water

Pathway: De Novo Triacylglycerol Biosynthesis TG(8:0/13:0/a-13:0) (SMP0102771, PW103811)